Tyrosine metabolism in an organism or community that the file does not name
Subsystem of bin_64_operams (gzampieri/coco_paper), a genome-scale metabolic model of an organism or community that the file does not name. It holds 5 reactions and 2 genes.
The model file names no subsystems; reactions are grouped by the subsystem or pathway that their identifiers have in BiGG, VMH, KEGG or MetaCyc, so a group may be only a fragment of its pathway.

- H2O + NAD+ + 2-Hydroxy-5-carboxymethylmuconate-Semialdehyde → 2 H+ + NADH + 5-Carboxymethyl-2-hydroxymuconate in the cytosol. 4 carboxy 2 hydroxymuconate 6 semialdehyde dehydrogenase (EC 1.2.1.60), no gene assigned.
- 5-Carboxymethyl-2-hydroxymuconate → 5-Carboxy-2-oxohept-3-enedioate in the cytosol. 5 carboxymethyl 2 hydroxymuconate delta isomerase (EC 5.3.3.10), no gene assigned.
- H+ + 5-Carboxy-2-oxohept-3-enedioate → CO2 + 2-Hydroxyhepta-2-4-dienedioate in the cytosol. 5 carboxy 2 oxohept 3 enedioate decarboxylation, no gene assigned.
- 2-Hydroxyhepta-2-4-dienedioate ⇌ 2-Oxohept-3-ene-1,7-dioate in the cytosol. 2-hydroxyhepta-2,4-diene-1,7-dioate isomerase, encoded by bin_64_operams__1_88.
- H2O + 2-Oxohept-3-ene-1,7-dioate → 2,4-Dihydroxyhept-2-enedioate in the cytosol. 2-oxo-hept-3-ene-1,7-dioate hydratase (EC 4.2.1.-), encoded by bin_64_operams__30_10.

Genes: bin_64_operams__1_88, bin_64_operams__30_10